One subsystem of AGORA2 Campylobacter ureolyticus RIGS 9880, a genome-scale metabolic model of Campylobacter ureolyticus RIGS 9880, version 2.01: 3 reactions and 4 genes.

1. Superoxide Dismutase, EC 1.15.1.1
   2 proton + 2 superoxide → Hydrogen peroxide + O2  (cytosol)
   Genes: CUREO_RS07360 or CUREO_RS07525

2. hydrogen peroxide reductase (thioredoxin), EC 1.11.1.7
   Hydrogen peroxide + Reduced thioredoxin → 2 Water + Oxidized thioredoxin  (cytosol)
   Genes: CUREO_RS08235

3. Hydrogen-Peroxide:Hydrogen-Peroxide Oxidoreductase Ec:1.11.1.6
   2 Hydrogen peroxide → 2 Water + O2  (cytosol)
   Genes: CUREO_RS00485

Genes: CUREO_RS07360, CUREO_RS07525, CUREO_RS08235, CUREO_RS00485

Subsystem: ROS detoxification